Biotin metabolism - Enterococcus faecium ATCC 8459 = NRRL B-2354
KEGG pathway efm00780
Organism: Enterococcus faecium ATCC 8459 = NRRL B-2354 (Prokaryotes > Bacteria > Bacilli > Enterococcus)
The steps and any description are KEGG's general ones. This genome's genes are matched to them by orthology.
Class: Metabolism > Metabolism of cofactors and vitamins

[Pimeloyl-ACP biosynthesis, BioC-BioH pathway, malonyl-ACP => pimeloyl-ACP (module M00572, partly present)]
(1) Malonyl-[acyl-carrier protein] => Malonyl-[acp] methyl ester. Reaction R09543. No gene is listed for this step.
(2) Malonyl-[acp] methyl ester => 3-Ketoglutaryl-[acp] methyl ester. Malonyl-[acp] methyl ester + Malonyl-[acyl-carrier protein] <=> 3-Ketoglutaryl-[acp] methyl ester + CO2 + Acyl-carrier protein (R10115, EC 2.3.1.179). Catalysed by 3-oxoacyl-[acyl-carrier-protein] synthase II: M7W_1448.
(3) 3-Ketoglutaryl-[acp] methyl ester => 3-Hydroxyglutaryl-[acp] methyl ester. 3-Ketoglutaryl-[acp] methyl ester + NADPH + H+ <=> 3-Hydroxyglutaryl-[acp] methyl ester + NADP+ (R10116, EC 1.1.1.100). Catalysed by 3-oxoacyl-[acyl-carrier protein] reductase: M7W_1447, M7W_351.
(4) 3-Hydroxyglutaryl-[acp] methyl ester => Enoylglutaryl-[acp] methyl ester. 3-Hydroxyglutaryl-[acp] methyl ester <=> Enoylglutaryl-[acp] methyl ester + H2O (R10117, EC 4.2.1.59). Catalysed by 3-hydroxyacyl-[acyl-carrier-protein] dehydratase: M7W_1450, M7W_1804.
(5) Enoylglutaryl-[acp] methyl ester => Glutaryl-[acp] methyl ester. Enoylglutaryl-[acp] methyl ester + NADPH + H+ <=> Glutaryl-[acp] methyl ester + NADP+ (R10118, EC 1.3.1.10). Catalysed by enoyl-[acyl-carrier protein] reductase I: M7W_1803.
(6) Glutaryl-[acp] methyl ester => 3-Ketopimeloyl-[acp] methyl ester. Glutaryl-[acp] methyl ester + Malonyl-[acyl-carrier protein] <=> 3-Ketopimeloyl-[acp] methyl ester + CO2 + Acyl-carrier protein (R10119, EC 2.3.1.179). Catalysed by 3-oxoacyl-[acyl-carrier-protein] synthase II: M7W_1448.
(7) 3-Ketopimeloyl-[acp] methyl ester => 3-Hydroxypimeloyl-[acp] methyl ester. 3-Ketopimeloyl-[acp] methyl ester + NADPH + H+ <=> 3-Hydroxypimeloyl-[acp] methyl ester + NADP+ (R10120, EC 1.1.1.100). Catalysed by 3-oxoacyl-[acyl-carrier protein] reductase: M7W_1447, M7W_351.
(8) 3-Hydroxypimeloyl-[acp] methyl ester => Enoylpimeloyl-[acp] methyl ester. 3-Hydroxypimeloyl-[acp] methyl ester <=> Enoylpimeloyl-[acp] methyl ester + H2O (R10121, EC 4.2.1.59). Catalysed by 3-hydroxyacyl-[acyl-carrier-protein] dehydratase: M7W_1450, M7W_1804.
(9) Enoylpimeloyl-[acp] methyl ester => Pimeloyl-[acyl-carrier protein] methyl ester. Enoylpimeloyl-[acp] methyl ester + NADPH + H+ <=> Pimeloyl-[acyl-carrier protein] methyl ester + NADP+ (R10122, EC 1.3.1.10). Catalysed by enoyl-[acyl-carrier protein] reductase I: M7W_1803.
(10) Pimeloyl-[acyl-carrier protein] methyl ester => Pimeloyl-[acyl-carrier protein]. Reaction R09725. No gene is listed for this step.

[Further reactions]
  Biotin => Biotinyl-5'-AMP. ATP + Biotin <=> Diphosphate + Biotinyl-5'-AMP (R01074, EC 6.3.4.15). Catalysed by BirA family transcriptional regulator, biotin operon repressor / biotin---[acetyl-CoA-carboxylase] ligase: M7W_2686.
  Biotinyl-5'-AMP => Holo-[carboxylase]. Biotinyl-5'-AMP + Apo-[carboxylase] <=> AMP + Holo-[carboxylase] (R05145, EC 6.3.4.15). Catalysed by BirA family transcriptional regulator, biotin operon repressor / biotin---[acetyl-CoA-carboxylase] ligase: M7W_2686.
